One subsystem of Filifactor alocis ATCC 35896 (cgj-tang/MAMBO_MCMC_run), a genome-scale metabolic model of Filifactor alocis ATCC 35896: 18 reactions and 18 genes.
The model file names no subsystems; reactions are grouped by the subsystem or pathway that their identifiers have in BiGG, VMH, KEGG or MetaCyc, so a group may be only a fragment of its pathway.

reaction | equation | compartment | EC | gene rule | PMID
alcohol dehydrogenase (butanol) | butanol + Nicotinamide adenine dinucleotide <=> Butanal + proton + Nicotinamide adenine dinucleotide - reduced | cytosol | 1.1.1.- | Unknown and g.26890.CDS.891 | -
aldehyde dehydrogenase (acetaldehyde, NAD) | acetaldehyde + Water + Nicotinamide adenine dinucleotide => acetate + 2 proton + Nicotinamide adenine dinucleotide - reduced | cytosol | 1.2.1.3 | g.26890.CDS.1298 | -
Deoxyribokinase | ATP + 2-deoxy-D-ribose => 2-deoxy-D-ribose 5-phosphate(2-) + ADP + proton | cytosol | 2.7.1.15 | g.26890.CDS.728 | -
glycerol-3-phosphate dehydrogenase (NADP) | Glycerol 3-phosphate + Nicotinamide adenine dinucleotide phosphate <=> Dihydroxyacetone phosphate + proton + Nicotinamide adenine dinucleotide phosphate - reduced | cytosol | 1.1.1.94 | g.26890.CDS.257 or g.26890.CDS.1383 or g.26890.CDS.257 or g.26890.CDS.1383 | -
alkaline phosphatase | Dihydroxyacetone phosphate + Water => glycerone + hydrogenphosphate | cytosol | 3.1.3.1 | g.26890.CDS.198 | -
galactarate dehydratase | D-Galactarate => 5-Dehydro-4-deoxy-D-glucarate + Water | cytosol | 4.2.1.42 | g.26890.CDS.1689 | -
gamma-glutamyl-gamma aminobutyric acid dehydrogenase | gamma-glutamyl-gamma-butyraldehyde + Water + Nicotinamide adenine dinucleotide phosphate <=> gamma-glutamyl-gamma aminobutyric acid + 2 proton + Nicotinamide adenine dinucleotide phosphate - reduced | cytosol | 1.2.1.- | g.26890.CDS.288 | -
Glycerol dehydrogenase | Glycerol + Nicotinamide adenine dinucleotide => glycerone + proton + Nicotinamide adenine dinucleotide - reduced | cytosol | 1.1.1.6 | g.26890.CDS.1123 or g.26890.CDS.1123 | -
3-hydroxyadipyl-CoA dehydrogenase (NADH) | (3S)-3-Hydroxyadipyl-CoA + Nicotinamide adenine dinucleotide => proton + Nicotinamide adenine dinucleotide - reduced + 3-Oxoadipyl-CoA | cytosol | 1.1.1.35 | (Unknown and g.26890.CDS.1242) or g.26890.CDS.1242 | -
maltose trehalose isomerase | Trehalose <=> Maltose | cytosol | 5.4.99.16 | g.26890.CDS.171 | -
Phosphofructokinase | ATP + D-Tagatose 6-phosphate => ADP + proton + D-Tagatose 1,6-biphosphate | cytosol | 2.7.1.11 | g.26890.CDS.291 | -
Phosphoglycolate phosphatase | 2-phosphonatoglycolate(3-) + Water => glycolate + hydrogenphosphate | cytosol | 3.1.3.18 | g.26890.CDS.269 | -
phosphoglucomutase | D-Glucose 1-phosphate <=> D-Glucose 6-phosphate | cytosol | 5.4.2.2 | Unknown | -
phosphomannomutase | D-Mannose 1-phosphate <=> D-Mannose 6-phosphate | cytosol | 5.4.2.8 | g.26890.CDS.1369 | -
phosphopentomutase | alpha-D-Ribose 1-phosphate <=> alpha-D-Ribose 5-phosphate | cytosol | 5.4.2.7 | - | -
Phosphate acetyltransferase | hydrogenphosphate + Propanoyl-CoA => Coenzyme A + Propanoyl phosphate | cytosol | 2.3.1.8 | g.26890.CDS.1256 | -
Propionate kinase | ADP + Propanoyl phosphate <=> ATP + propionate | cytosol | 2.7.2.1 | g.26890.CDS.23 or g.26890.CDS.1167 | -
ribokinase | ATP + D-ribose => ADP + proton + alpha-D-Ribose 5-phosphate | cytosol | 2.7.1.15 | g.26890.CDS.728 | -

Genes: Unknown, g.26890.CDS.891, g.26890.CDS.1298, g.26890.CDS.198, g.26890.CDS.728, g.26890.CDS.257, g.26890.CDS.1383, g.26890.CDS.1689, g.26890.CDS.288, g.26890.CDS.1123, g.26890.CDS.1242, g.26890.CDS.171, g.26890.CDS.291, g.26890.CDS.269, g.26890.CDS.1369, g.26890.CDS.23, g.26890.CDS.1167, g.26890.CDS.1256

Subsystem: Alternate Carbon Metabolism